One subsystem of AGORA 1.03 Propionibacterium granulosum DSM 20700, a genome-scale metabolic model of Propionibacterium granulosum DSM 20700: 4 reactions and 5 genes.

1. Adenine Phosphoribosyltransferase, EC 2.4.2.7, 2.4.2.8
   Adenine + 5-Phospho-alpha-D-ribose 1-diphosphate -> AMP + Diphosphate  (cytosol)
   Genes: g.207782.CDS.570

2. Guanine Phosphoribosyltransferase, EC 2.4.2.22, 2.4.2.7, 2.4.2.8
   Guanine + 5-Phospho-alpha-D-ribose 1-diphosphate -> GMP + Diphosphate  (cytosol)
   Genes: g.207782.CDS.147 or g.207782.CDS.1161

3. Hypoxanthine Phosphoribosyltransferase (Hypoxanthine), EC 2.4.2.8
   Hypoxanthine + 5-Phospho-alpha-D-ribose 1-diphosphate -> IMP + Diphosphate  (cytosol)
   Genes: g.207782.CDS.147

4. uracil phosphoribosyltransferase, EC 2.4.2.9
   5-Phospho-alpha-D-ribose 1-diphosphate + uracil -> Diphosphate + UMP  (cytosol)
   Genes: (g.207782.CDS.85 or g.207782.CDS.715) and g.207782.CDS.85

Genes: g.207782.CDS.570, g.207782.CDS.147, g.207782.CDS.1161, g.207782.CDS.85, g.207782.CDS.715

Subsystem: Nucleotide salvage pathway